AGORA2 Escherichia coli CB7326: Fluorobenzoate degradation
Organism: Escherichia coli CB7326
3 reactions and 1 gene.

1. 3-fluorocyclohexadiene-cis,cis-1,2-diol-1-carboxylate:NAD+oxidoreductase (decarboxylating)
   3-Fluorocyclohexadiene-cis,cis-1,2-diol-1-carboxylate + Nicotinamide adenine dinucleotide => 3-Fluorocatechol + Carbon dioxide + Nicotinamide adenine dinucleotide - reduced  (cytosol)
   Genes: WP_000347633.1

2. 4-fluorocyclohexadiene-cis,cis-1,2-diol-1-carboxylate:NAD+oxidoreductase (decarboxylating)
   4-Fluorocyclohexadiene-cis,cis-1,2-diol-1-carboxylate + Nicotinamide adenine dinucleotide <=> 4-Fluorocatechol + Carbon dioxide + Nicotinamide adenine dinucleotide - reduced  (cytosol)
   Genes: WP_000347633.1

3. 5-Fluorocyclohexadiene-cis,cis-1,2-diol-1-carboxylate:NAD+oxidoreductase (decarboxylating)
   5-Fluorocyclohexadiene-cis,cis-1,2-diol-1-carboxylate + Nicotinamide adenine dinucleotide <=> 4-Fluorocatechol + Carbon dioxide + Nicotinamide adenine dinucleotide - reduced  (cytosol)
   Genes: WP_000347633.1